SRR9220044.asm1 (Gibbons-Lab/2021_microbiome_course_data): Alanine and Aspartate Metabolism
Organism: an organism or community that the file does not name
9 reactions and 15 genes.
The model file names no subsystems; reactions are grouped by the subsystem or pathway that their identifiers have in BiGG, VMH, KEGG or MetaCyc, so a group may be only a fragment of its pathway.

1. Alanine racemase, EC 5.1.1.1
   L-Alanine <=> D-Alanine  (cytosol)
   Genes: k141_133_6 or k141_99_59
   Rhea 20249, 20250; KEGG R00401; MetaNetX MNXR95693

2. L-alanine transaminase, EC 2.6.1.2
   2-Oxoglutarate + L-Alanine <=> L-Glutamate + Pyruvate  (cytosol)
   Genes: k141_130_52 or k141_146_15 or k141_73_96 or k141_9_29
   Rhea 19453, 19454; KEGG R00258; MetaNetX MNXR95698

3. Aspartate transaminase, EC 2.6.1.1
   2-Oxoglutarate + L-Aspartate <=> L-Glutamate + Oxaloacetate  (cytosol)
   Genes: k141_130_52 or k141_146_15 or k141_62_65 or k141_73_57 or k141_73_96 or k141_89_16 or k141_9_29
   Rhea 21824, 21825; KEGG R00355; MetaNetX MNXR96079

4. L-asparaginase, EC 3.5.1.1, 3.5.1.38, 3.5.5.4
   L-Asparagine + H2O => L-Aspartate + Ammonium  (periplasm)
   Genes: k141_11_8
   Rhea 21016, 21017; KEGG R00485; MetaNetX MNXR96056

5. Aspartate racemase, EC 5.1.1.13
   D-Aspartate <=> L-Aspartate  (cytosol)
   Genes: k141_64_21
   Rhea 14973, 14974; KEGG R00491; MetaNetX MNXR96097

6. Asparagine synthase (glutamine-hydrolysing), EC 6.3.5.4
   L-Aspartate + ATP + L-Glutamine + H2O => AMP + L-Asparagine + L-Glutamate + H+ + Diphosphate  (cytosol)
   Genes: k141_121_13 or k141_130_50
   Rhea 12228, 12229; KEGG R00578; MetaNetX MNXR96059

7. L-asparaginase, EC 3.5.1.1, 3.5.1.38, 3.5.5.4
   L-Asparagine + H2O => L-Aspartate + Ammonium  (cytosol)
   Genes: k141_11_8 or k141_121_13 or k141_130_50
   Rhea 21016, 21017; KEGG R00485; MetaNetX MNXR96056

8. Asparagine synthetase, EC 6.3.1.1, 6.3.5.4
   L-Aspartate + ATP + Ammonium => AMP + L-Asparagine + H+ + Diphosphate  (cytosol)
   Genes: k141_11_8 or k141_121_13
   Rhea 11372, 11373; KEGG R00483; MetaNetX MNXR96060

9. L-aspartate oxidase, EC 1.4.3.16, 1.4.3.2
   L-Aspartate + H2O + O2 => Hydrogen peroxide + Ammonium + Oxaloacetate  (cytosol)
   Genes: k141_130_39 or k141_8_6
   Rhea 19025, 19026; KEGG R00357; MetaNetX MNXR96088